mergedModel (LewisLabUCSD/celegans_reconciliation): purine metabolism
Organism: Caenorhabditis elegans
81 reactions and 67 genes.

- Adenosine 3,5-bisphosphate + H2O -> Phosphate + AMP in the cytosol. 3′(2′),5′-bisphosphate nucleotidase (EC 3.1.3.7, 3.1.3.97), encoded by bpnt-1 [WBGene00044063] or gpap-1 [WBGene00012390]. Synonyms: 3prime-phosphoadenylylsulfate 3prime-phosphatase, phosphoadenylate 3prime-nucleotidase,                          3prime(2prime),5prime-bisphosphonucleoside 3prime(2prime)-phosphohydrolase
proteins: MONOMER909-4033
citations:
- ATP + GDP -> H+ + GTP + ADP in the mitochondrion. Nucleoside-diphosphate kinase, encoded by (R05G6.5 [WBGene00019899]) or (Y48G8AL.15 [WBGene00021692]). Synonyms: NDK, Nucleoside diphosphokinase, Nucleoside 5'-diphosphate phosphotransferase
proteins: R05G6.5, Y48G8AL.15
citations:
- ATP + GDP -> H+ + GTP + ADP in the cytosol. Nucleoside-diphosphate kinase, encoded by (R05G6.5 [WBGene00019899]) or (F55A3.6 [WBGene00018851]) or (ndk-1 [WBGene00009119]) or (Y48G8AL.15 [WBGene00021692]). Synonyms: NDK, Nucleoside diphosphokinase, Nucleoside 5'-diphosphate phosphotransferase
proteins: R05G6.5, F55A3.6, F25H2.5, Y48G8AL.15
citations:
- ATP + GDP -> H+ + GTP + ADP in the nucleus. Nucleoside-diphosphate kinase, encoded by (R05G6.5 [WBGene00019899]) or (ndk-1 [WBGene00009119]) or (Y48G8AL.15 [WBGene00021692]). Synonyms: NDK, Nucleoside diphosphokinase, Nucleoside 5'-diphosphate phosphotransferase
proteins: R05G6.5, F25H2.5, Y48G8AL.15
citations:
- dIDP + ATP -> H+ + dITP + ADP in the cytosol. RXN909 243 c, encoded by ndk-1 [WBGene00009119]. Synonyms: none
proteins: F25H2.5
citations:
- H2O + dITP <-> dIMP + Diphosphate in the cytosol. 2'-Deoxyinosine-5'-triphosphate pyrophosphohydrolase, encoded by hap-1 [WBGene00001823]. Synonyms: none
proteins: ZC395.7
citations:
- dIDP + ATP -> H+ + dITP + ADP in the nucleus. RXN909 243 n, encoded by ndk-1 [WBGene00009119]. Synonyms: none
proteins: F25H2.5
citations:
- H2O + dITP <-> dIMP + Diphosphate in the nucleus. 2'-Deoxyinosine-5'-triphosphate pyrophosphohydrolase, encoded by hap-1 [WBGene00001823]. Synonyms: none
proteins: ZC395.7
citations:
- H2O + AMP <-> Phosphate + Adenosine in the cytosol. AMP-5'-nucleotidase (EC 3.1.3.5), encoded by F25B5.3 [WBGene00017775] or Y10G11A.1 [WBGene00012423] or ntfc-1 [WBGene00022201]. Synonyms: none
proteins: Y10G11A.1
citations:
- ATP + Adenosine -> 2 H+ + AMP + ADP in the cytosol. Adenosine kinase (EC 2.7.1.20, 2.7.1.74), encoded by adk-1 [WBGene00011128]. Synonyms: none
proteins: R07H5.8
citations:
- H2O + Adenosine -> ammonia + Inosine in the cytosol. Adenosine deaminase (EC 3.5.4.4), encoded by (adah-1 [WBGene00015551]) or (adr-1 [WBGene00000079]) or (adr-2 [WBGene00000080]) or (D2005.1 [WBGene00008397]) or (W01A8.7 [WBGene00044764]). Synonyms: Adenosine aminohydrolase
proteins: MONOMER909-2201, MONOMER909-4368, T20H4.4, D2005.1, W01A8.7
citations:
- Phosphate + Inosine <-> alpha-D-Ribose 1-phosphate + Hypoxanthine in the cytosol. PUNP5 c (EC 2.4.2.1, 2.4.2.15), encoded by pnp-1 [WBGene00019298]. Synonyms: none
proteins: K02D7.1
citations:
- Diphosphate + IMP <-> 5-Phospho-alpha-D-ribose 1-diphosphate + Hypoxanthine in the cytosol. Hypoxanthine phosphoribosyltransferase (EC 2.4.2.8), encoded by hprt-1 [WBGene00013690]. Synonyms: Guanine phosphoribosyltransferase, Transphosphoribosidase, IMP diphosphorylase, IMP pyrophosphorylase, HGPRTase,                          Hypoxanthine-guanine phosphoribosyltransferase
proteins: Y105E8B.5
citations:
- Phosphate + Deoxyinosine <-> Hypoxanthine + 2-Deoxy-D-ribose 1-phosphate in the cytosol. DEOXYINOPHOSPHOR RXN c, encoded by pnp-1 [WBGene00019298]. Synonyms: none
proteins: K02D7.1
citations:
- Adenine + 2-Deoxy-D-ribose 1-phosphate <-> Phosphate + 2-deoxyadenosine in the cytosol. DEOXYADENPHOSPHOR RXN c, encoded by pnp-1 [WBGene00019298]. Synonyms: none
proteins: K02D7.1
citations:
- Phosphate + 2-deoxyadenosine -> H2O + dAMP in the cytosol. RXN909 247 c, encoded by F25B5.3 [WBGene00017775] or Y10G11A.1 [WBGene00012423] or ntfc-1 [WBGene00022201]. Synonyms: none
proteins: MONOMER909-874, Y10G11A.1
citations:
- dAMP + ATP -> H+ + dADP + ADP in the cytosol. RXN909 248 c, encoded by E02H1.6 [WBGene00008458] or (F38B2.4 [WBGene00009531] or ZK673.2 [WBGene00014058] or let-754 [WBGene00002879]). Synonyms: none
proteins: F38B2.4, C29E4.8
citations:
- ATP + dADP -> dATP + ADP in the cytosol. NDPK8 c (EC 2.7.4.6), encoded by (R05G6.5 [WBGene00019899]) or (F55A3.6 [WBGene00018851]) or (ndk-1 [WBGene00009119]) or (Y48G8AL.15 [WBGene00021692]). Synonyms: none
proteins: R05G6.5, F55A3.6, F25H2.5, Y48G8AL.15
citations:
- dATP + AMP -> H+ + dADP + ADP in the cytosol. adenylate kinase, encoded by (F38B2.4 [WBGene00009531]) or (let-754 [WBGene00002879]). Synonyms: none
proteins: F38B2.4, C29E4.8
citations:
- H+ + dADP -> dAMP + dATP in the cytosol. adenylate kinase, encoded by (F38B2.4 [WBGene00009531]) or (let-754 [WBGene00002879]). Synonyms: none
proteins: F38B2.4, C29E4.8
citations:
- H2O + 2-deoxyadenosine <-> ammonia + Deoxyinosine in the cytosol. DADA c (EC 3.5.4.4), encoded by (adah-1 [WBGene00015551]) or (adr-2 [WBGene00000080]) or (adr-1 [WBGene00000079]) or (D2005.1 [WBGene00008397]) or (W01A8.7 [WBGene00044764]). Synonyms: none
proteins: MONOMER909-2201, T20H4.4, MONOMER909-4368, D2005.1, W01A8.7
citations:
- Phosphate + Deoxyguanosine <-> Guanine + 2-Deoxy-D-ribose 1-phosphate in the cytosol. DEOXYGUANPHOSPHOR RXN c, encoded by pnp-1 [WBGene00019298]. Synonyms: none
proteins: K02D7.1
citations:
- H2O + Guanine -> ammonia + Xanthine in the cytosol. Guanine deaminase (EC 3.5.4.3), encoded by cpin-1 [WBGene00000775]. Synonyms: GAH, Guanine aminase, Guanase
proteins: F38E11.3
citations:
- H2O + Xanthine + NAD+ <-> H+ + Urate + NADH in the cytosol. Xanthine dehydrogenase (EC 1.17.1.4), encoded by xdh-1 [WBGene00010083]. Synonyms: Xanthine oxidoreductase
proteins: F55B11.1
citations:
- Xanthosine 5-phosphate + Diphosphate <-> Xanthine + 5-Phospho-alpha-D-ribose 1-diphosphate in the cytosol. Xanthine-guanine phosphoribosyltransferase (EC 2.4.2.22, 2.4.2.8), encoded by hprt-1 [WBGene00013690]. Synonyms: none
citations:
- H2O + Hypoxanthine + NAD+ <-> Xanthine + H+ + NADH in the cytosol. HXAND c (EC 1.17.1.4), encoded by xdh-1 [WBGene00010083]. Synonyms: none
proteins: F55B11.1
citations:
- H2O + Hypoxanthine <-> Xanthine + 2 H+ in the cytosol. RXN0 902 c, no gene assigned. Synonyms: none
citations:
- Phosphate + Xanthosine <-> Xanthine + alpha-D-Ribose 1-phosphate in the cytosol. PUNP7 c (EC 2.4.2.-, 2.4.2.1), encoded by pnp-1 [WBGene00019298]. Synonyms: none
proteins: K02D7.1
citations:
- H2O + IMP <-> Phosphate + Inosine in the cytosol. NTD11 c (EC 3.1.3.5, 3.1.3.99), encoded by F25B5.3 [WBGene00017775] or Y10G11A.1 [WBGene00012423] or ntfc-1 [WBGene00022201]. Synonyms: IMP 5'-nucleotidase
proteins: MONOMER909-874, Y10G11A.1
citations:
- ATP + Inosine -> 2 H+ + IMP + ADP in the cytosol. Inosine kinase (EC 2.7.1.73), no gene assigned. Synonyms: none
citations:
- Phosphate + H+ + IMP -> H2O + IDP in the cytosol. RXN909 249 c, encoded by (ZK563.7 [WBGene00044355] or apy-1 [WBGene00017244]) or mig-23 [WBGene00003254] or uda-1 [WBGene00010697]. Synonyms: none
proteins: K08H10.4, R07E4.4
citations:
- ATP + IDP -> H+ + ITP + ADP in the cytosol. RXN909 244 c, encoded by R05G6.5 [WBGene00019899] or Y48G8AL.15 [WBGene00021692] or ndk-1 [WBGene00009119]. Synonyms: none
proteins: F25H2.5
citations:
- H2O + ITP -> Diphosphate + IMP in the cytosol. RXN909 246 c, encoded by hap-1 [WBGene00001823]. Synonyms: none
proteins: ZC395.7
citations:
- L-aspartate + IMP + GTP <-> Phosphate + 2 H+ + N6-(1,2-Dicarboxyethyl)-AMP + GDP in the cytosol. adenylosuccinate synthetase (EC 6.3.4.4), encoded by (adss-1 [WBGene00016509]) or (adss-1 [WBGene00016509]) or (adss-1 [WBGene00016509]). Synonyms: Succinoadenylic kinosynthetase, IMP--aspartate ligase
proteins: MONOMER909-1603
citations:
- N6-(1,2-Dicarboxyethyl)-AMP <-> AMP + Fumarate in the cytosol. Adenylosuccinate lyase, encoded by adsl-1 [WBGene00011064]. Synonyms: Adenylosuccinase
proteins: MONOMER909-4405
citations:
- H2O + IMP + NAD+ <-> Xanthosine 5-phosphate + H+ + NADH in the cytosol. IMP dehydrogenase (EC 1.1.1.205), encoded by T22D1.3 [WBGene00020682]. Synonyms: Inosine monophosphate oxidoreductase, IMP oxidoreductase, Inosinate dehydrogenase, Inosinic acid dehydrogenase,                          Inosine-5'-monophosphate dehydrogenase
proteins: MONOMER909-2205
citations:
- H2O + Xanthosine 5-phosphate + L-glutamine + ATP -> Diphosphate + 3 H+ + L-glutamate + GMP + AMP in the cytosol. GMP synthetase (glutamine-hydrolysing) (EC 6.3.5.2), encoded by (gmps-1 [WBGene00010912]) or (gmps-1 [WBGene00010912]). Synonyms: Glutamine amidotransferase
proteins: MONOMER909-3398
citations:
- H2O + GMP <-> Phosphate + Guanosine in the cytosol. NTD9 c (EC 3.1.3.5), encoded by F25B5.3 [WBGene00017775] or Y10G11A.1 [WBGene00012423] or ntfc-1 [WBGene00022201]. Synonyms: GMP 5'-nucleotidase
proteins: MONOMER909-874, Y10G11A.1
citations:
- H2O + Xanthosine 5-phosphate <-> Phosphate + Xanthosine in the cytosol. NTD10 c (EC 3.1.3.5), encoded by F25B5.3 [WBGene00017775] or Y10G11A.1 [WBGene00012423] or ntfc-1 [WBGene00022201]. Synonyms: none
proteins: MONOMER909-874, Y10G11A.1
citations:
- H2O + GDP -> Phosphate + H+ + GMP in the cytosol. Guanosine-diphosphatase (EC 3.6.1.42, 3.6.1.5, 3.6.1.6), encoded by (ZK563.7 [WBGene00044355] or apy-1 [WBGene00017244]) or mig-23 [WBGene00003254] or uda-1 [WBGene00010697]. Synonyms: GDPase
proteins: K08H10.4, R07E4.4
citations:
- H2O + GDP -> Phosphate + H+ + GMP in the mitochondrion. Guanosine-diphosphatase (EC 3.6.1.42, 3.6.1.5, 3.6.1.6), encoded by apy-1 [WBGene00017244]. Synonyms: GDPase
proteins: F08C6.6
citations:
- GTP + Electron transfer flavoprotein reduced -> H2O + dGTP + Electron transfer flavoprotein oxidized in the cytosol. RNTR2 c (EC 1.17.4.2), no gene assigned. Synonyms: none
citations:
- H2O + dGTP <-> Diphosphate + dGMP in the cytosol. nucleoside-triphosphate diphosphatase, encoded by hap-1 [WBGene00001823]. Synonyms: none
proteins: ZC395.7
citations:
- GDP + reduced NrdH glutaredoxin-like protein -> H2O + dGDP + oxidized NrdH glutaredoxin-like protein in the cytosol. RXN0 748 c, no gene assigned. Synonyms: none
citations:
- H+ + dGDP + ADP -> ATP + dGMP in the cytosol. RXN909 261 c, encoded by guk-1 [WBGene00020190]. Synonyms: none
proteins: MONOMER909-4619
citations:
- dGDP + ATP -> H+ + dGTP + ADP in the cytosol. NDPK5 c (EC 2.7.4.6), encoded by (R05G6.5 [WBGene00019899]) or (F55A3.6 [WBGene00018851]) or (ndk-1 [WBGene00009119]) or (Y48G8AL.15 [WBGene00021692]). Synonyms: none
proteins: R05G6.5, F55A3.6, F25H2.5, Y48G8AL.15
citations:
- ATP + GDP -> H+ + GTP + ADP in the cytosol. NDPK1 c (EC 2.7.4.6), encoded by (R05G6.5 [WBGene00019899]) or (F55A3.6 [WBGene00018851]) or (ndk-1 [WBGene00009119]) or (Y48G8AL.15 [WBGene00021692]). Synonyms: none
proteins: R05G6.5, F55A3.6, F25H2.5, Y48G8AL.15
citations:
- Phosphate + Xanthosine <-> Xanthine + alpha-D-Ribose 1-phosphate in the nucleus. PUNP7 n (EC 2.4.2.-, 2.4.2.1), encoded by pnp-1 [WBGene00019298]. Synonyms: none
proteins: K02D7.1
citations:
- Phosphate + Inosine <-> alpha-D-Ribose 1-phosphate + Hypoxanthine in the nucleus. PUNP5 n (EC 2.4.2.1, 2.4.2.15), encoded by pnp-1 [WBGene00019298]. Synonyms: none
proteins: K02D7.1
citations:
- Phosphate + Deoxyinosine <-> Hypoxanthine + 2-Deoxy-D-ribose 1-phosphate in the nucleus. DEOXYINOPHOSPHOR RXN n, encoded by pnp-1 [WBGene00019298]. Synonyms: none
proteins: K02D7.1
citations:
- Adenine + 2-Deoxy-D-ribose 1-phosphate <-> Phosphate + 2-deoxyadenosine in the nucleus. DEOXYADENPHOSPHOR RXN n, encoded by pnp-1 [WBGene00019298]. Synonyms: none
proteins: K02D7.1
citations:
- Phosphate + 2-deoxyadenosine -> H2O + dAMP in the nucleus. RXN909 247 n, encoded by ntfc-1 [WBGene00022201]. Synonyms: none
proteins: MONOMER909-874
citations:
- dAMP + ATP -> H+ + dADP + ADP in the nucleus. RXN909 248 n, encoded by let-754 [WBGene00002879]. Synonyms: none
proteins: C29E4.8
citations:
- H2O + dADP + Oxidized thioredoxin <-> ADP + 2 Reduced thioredoxin in the nucleus. RNDR1 n (EC 1.17.4.1), encoded by rnr-1 [WBGene00004391] and rnr-2 [WBGene00004392]. Synonyms: none
proteins: T23G5.1, C03C10.3
citations:
- GDP + 2 Reduced thioredoxin -> H2O + dGDP + Oxidized thioredoxin in the nucleus. RNDR2 n (EC 1.17.4.1), encoded by rnr-1 [WBGene00004391] and rnr-2 [WBGene00004392]. Synonyms: none
proteins: T23G5.1, C03C10.3
citations:
- dGDP + ATP -> H+ + dGTP + ADP in the nucleus. NDPK5 n (EC 2.7.4.6), encoded by (R05G6.5 [WBGene00019899]) or (ndk-1 [WBGene00009119]) or (Y48G8AL.15 [WBGene00021692]). Synonyms: none
proteins: R05G6.5, F25H2.5, Y48G8AL.15
citations:
- H2O + dGTP <-> Diphosphate + dGMP in the nucleus. nucleoside-triphosphate diphosphatase, encoded by hap-1 [WBGene00001823]. Synonyms: none
proteins: ZC395.7
citations:
- ATP + dADP -> dATP + ADP in the nucleus. NDPK8 n (EC 2.7.4.6), encoded by (R05G6.5 [WBGene00019899]) or (ndk-1 [WBGene00009119]) or (Y48G8AL.15 [WBGene00021692]). Synonyms: none
proteins: R05G6.5, F25H2.5, Y48G8AL.15
citations:
- dATP + AMP -> H+ + dADP + ADP in the nucleus. adenylate kinase, encoded by let-754 [WBGene00002879]. Synonyms: none
proteins: C29E4.8
citations:
- H+ + dADP -> dAMP + dATP in the nucleus. adenylate kinase, encoded by let-754 [WBGene00002879]. Synonyms: none
proteins: C29E4.8
citations:
- H2O + 2-deoxyadenosine <-> ammonia + Deoxyinosine in the nucleus. DADA n (EC 3.5.4.4), encoded by (adah-1 [WBGene00015551]) or (adr-2 [WBGene00000080]) or (adr-1 [WBGene00000079]). Synonyms: none
proteins: MONOMER909-2201, T20H4.4, MONOMER909-4368
citations:
- Phosphate + Deoxyguanosine <-> Guanine + 2-Deoxy-D-ribose 1-phosphate in the nucleus. DEOXYGUANPHOSPHOR RXN n, encoded by pnp-1 [WBGene00019298]. Synonyms: none
proteins: K02D7.1
citations:
- ATP + GDP -> H+ + GTP + ADP in the nucleus. NDPK1 n (EC 2.7.4.6), encoded by (R05G6.5 [WBGene00019899]) or (ndk-1 [WBGene00009119]) or (Y48G8AL.15 [WBGene00021692]). Synonyms: none
proteins: R05G6.5, F25H2.5, Y48G8AL.15
citations:
- ATP + GDP -> H+ + GTP + ADP in the mitochondrion. NDPK1 m (EC 2.7.4.6), encoded by (R05G6.5 [WBGene00019899]) or (Y48G8AL.15 [WBGene00021692]). Synonyms: none
proteins: R05G6.5, Y48G8AL.15
citations:
- ATP + Adenosine -> 2 H+ + AMP + ADP in the mitochondrion. Adenosine kinase (EC 2.7.1.20, 2.7.1.74), encoded by adk-1 [WBGene00011128]. Synonyms: none
proteins: R07H5.8
citations:
- ATP + IDP -> H+ + ITP + ADP in the nucleus. RXN909 244 n, encoded by ndk-1 [WBGene00009119]. Synonyms: none
proteins: F25H2.5
citations:
- H2O + ITP -> Diphosphate + IMP in the nucleus. RXN909 246 n, encoded by hap-1 [WBGene00001823]. Synonyms: none
proteins: ZC395.7
citations:
- ATP + Guanosine -> 2 H+ + GMP + ADP in the mitochondrion. GSNK m (EC 2.7.1.73), no gene assigned. Synonyms: none
citations:
- H2O + AMP <-> alpha-D-Ribose 5-phosphate + Adenine in the cytosol. AMP nucleosidase, no gene assigned. Synonyms: none
citations:
- H2O + Adenosine -> ammonia + Inosine in the nucleus. Adenosine deaminase (EC 3.5.4.4), encoded by (adah-1 [WBGene00015551]) or (adr-1 [WBGene00000079]) or (adr-2 [WBGene00000080]). Synonyms: Adenosine aminohydrolase
proteins: MONOMER909-2201, MONOMER909-4368, T20H4.4
citations:
- ATP + Electron transfer flavoprotein reduced -> H2O + dATP + Electron transfer flavoprotein oxidized in the cytosol. RNTR1 c (EC 1.17.4.2), no gene assigned. Synonyms: none
citations:
- H2O + AMP -> ammonia + IMP in the cytosol. AMP deaminase (EC 3.5.4.17, 3.5.4.6), encoded by ampd-1 [WBGene00016415]. Synonyms: AMP aminohydrolase, 5-AMP deaminase, Adenylate deaminase, Adenylic acid deaminase, AMP aminase, Myoadenylate deaminase
proteins: MONOMER909-3782
citations:
- GTP <-> Diphosphate + 3,5-Cyclic GMP in the cytosol. Guanylate cyclase (EC 4.6.1.1, 4.6.1.2), encoded by ((gcy-1 [WBGene00001528] or gcy-12 [WBGene00001538] or gcy-14 [WBGene00001540] or gcy-15 [WBGene00001541] or gcy-18 [WBGene00001543] or gcy-2 [WBGene00001529] or gcy-20 [WBGene00001545] or gcy-21 [WBGene00001546] or gcy-23 [WBGene00001548] or gcy-3 [WBGene00001530] or gcy-34 [WBGene00001554] or gcy-5 [WBGene00001532] or gcy-8 [WBGene00001535]) or (gcy-17 [WBGene00001542] or gcy-28 [WBGene00020131]) or (gcy-31 [WBGene00001551] or gcy-33 [WBGene00001553] or gcy-35 [WBGene00001555] or gcy-36 [WBGene00001556] or gcy-37 [WBGene00001557])) or (acy-1 [WBGene00000068] or acy-4 [WBGene00000071]) or acy-2 [WBGene00000069] or (daf-11 [WBGene00000907] or gcy-19 [WBGene00001544] or gcy-22 [WBGene00001547] or gcy-25 [WBGene00001549] or gcy-29 [WBGene00007314] or gcy-32 [WBGene00001552] or gcy-4 [WBGene00001531] or gcy-9 [WBGene00001536]). Synonyms: Guanyl cyclase, Guanylyl cyclase
proteins: MONOMER909-4583, AH6.1, C46E1.2, C06B3.8, M04G12.3, F57F5.2, ZK896.8, C49H3.1, T26C12.4, C54E4.3, F08B1.2, T04D3.4
citations:
- H2O + dADP + Oxidized thioredoxin <-> ADP + 2 Reduced thioredoxin in the mitochondrion. RNDR1 m (EC 1.17.4.1), encoded by rnr-1 [WBGene00004391] and rnr-2 [WBGene00004392]. Synonyms: none
proteins: T23G5.1, C03C10.3
citations:
- GDP + 2 Reduced thioredoxin -> H2O + dGDP + Oxidized thioredoxin in the mitochondrion. RNDR2 m (EC 1.17.4.1), encoded by rnr-1 [WBGene00004391] and rnr-2 [WBGene00004392]. Synonyms: none
proteins: T23G5.1, C03C10.3
citations:
- H+ + dGDP + ADP -> ATP + dGMP in the mitochondrion. RXN909 261 m, encoded by guk-1 [WBGene00020190]. Synonyms: none
proteins: MONOMER909-4619
citations:
- dGDP + ATP -> H+ + dGTP + ADP in the mitochondrion. NDPK5 m (EC 2.7.4.6), encoded by (R05G6.5 [WBGene00019899]) or (Y48G8AL.15 [WBGene00021692]). Synonyms: none
proteins: R05G6.5, Y48G8AL.15
citations:
- dATP + AMP -> H+ + dADP + ADP in the mitochondrion. adenylate kinase, encoded by (ZK673.2 [WBGene00014058]) or (F38B2.4 [WBGene00009531]) or (let-754 [WBGene00002879]). Synonyms: none
proteins: ZK673.2, F38B2.4, C29E4.8
citations:
- ATP + dADP -> dATP + ADP in the mitochondrion. NDPK8 m (EC 2.7.4.6), encoded by (R05G6.5 [WBGene00019899]) or (Y48G8AL.15 [WBGene00021692]). Synonyms: none
proteins: R05G6.5, Y48G8AL.15
citations:
- H+ + dADP -> dAMP + dATP in the mitochondrion. adenylate kinase, encoded by (ZK673.2 [WBGene00014058]) or (F38B2.4 [WBGene00009531]) or (let-754 [WBGene00002879]). Synonyms: none
proteins: ZK673.2, F38B2.4, C29E4.8
citations:
- dAMP + ATP -> H+ + dADP + ADP in the mitochondrion. RXN909 248 m, encoded by (ZK673.2 [WBGene00014058]) or (F38B2.4 [WBGene00009531]) or (let-754 [WBGene00002879]). Synonyms: none
proteins: ZK673.2, F38B2.4, C29E4.8
citations:

Genes: cpin-1, bpnt-1, gpap-1, rnr-1, rnr-2, F25B5.3, Y10G11A.1, ntfc-1, ZK563.7, apy-1, mig-23, uda-1, R05G6.5, Y48G8AL.15, F55A3.6, ndk-1, pnp-1, hprt-1, xdh-1, ZK673.2, F38B2.4, let-754, hap-1, gmps-1, guk-1, adk-1, E02H1.6, adah-1, adr-2, adr-1, D2005.1, W01A8.7, adss-1, T22D1.3, adsl-1, ampd-1, gcy-1, gcy-12, gcy-14, gcy-15, gcy-18, gcy-2, gcy-20, gcy-21, gcy-23, gcy-3, gcy-34, gcy-5, gcy-8, gcy-17, gcy-28, gcy-31, gcy-33, gcy-35, gcy-36, gcy-37, acy-1, acy-4, acy-2, daf-11, gcy-19, gcy-22, gcy-25, gcy-29, gcy-32, gcy-4, gcy-9